A KEGG organism pathway
Organism: Thalassotalea fonticola (Prokaryotes > Bacteria > other Gammaproteobacteria > Thalassotalea)
The steps and any description are KEGG's general ones. This genome's genes are matched to them by orthology.
Only part of this genome's gene assignments is listed here.

Reaction sequence 1:
Step 1: beta-D-Glucose 6-phosphate => D-Glucono-1,5-lactone 6-phosphate. beta-D-Glucose 6-phosphate + NADP+ <=> D-Glucono-1,5-lactone 6-phosphate + NADPH + H+ (R02736, EC 1.1.1.363, 1.1.1.49). Catalysed by glucose-6-phosphate 1-dehydrogenase: zwf (RI844_04170). Alternatively: beta-D-Glucose 6-phosphate + NAD+ <=> D-Glucono-1,5-lactone 6-phosphate + NADH + H+ (R10907, EC 1.1.1.363). Catalysed by glucose-6-phosphate 1-dehydrogenase: zwf.
Step 2: D-Glucono-1,5-lactone 6-phosphate => 6-Phospho-D-gluconate. D-Glucono-1,5-lactone 6-phosphate + H2O <=> 6-Phospho-D-gluconate (R02035, EC 3.1.1.31). Catalysed by 6-phosphogluconolactonase: pgl (RI844_04165).
Step 3: 6-Phospho-D-gluconate => D-Ribulose 5-phosphate. 6-Phospho-D-gluconate + NADP+ <=> D-Ribulose 5-phosphate + CO2 + NADPH + H+ (R01528, EC 1.1.1.44). Catalysed by 6-phosphogluconate dehydrogenase: gndA (RI844_04135). Alternatively: 6-Phospho-D-gluconate + NAD+ <=> D-Ribulose 5-phosphate + CO2 + NADH + H+ (R10221, EC 1.1.1.343). Catalysed by 6-phosphogluconate dehydrogenase: gndA.
Step 4: D-Ribulose 5-phosphate <=> D-Xylulose 5-phosphate (R01529, EC 5.1.3.1). Catalysed by ribulose-phosphate 3-epimerase: rpe (RI844_15560).
Step 5: From the product of step 3: D-Ribulose 5-phosphate <=> D-Ribose 5-phosphate. D-Ribose 5-phosphate <=> D-Ribulose 5-phosphate (R01056, EC 5.3.1.6). Catalysed by ribose 5-phosphate isomerase A: rpiA (RI844_08560).
Step 6: D-Ribose 5-phosphate + D-Xylulose 5-phosphate <=> Sedoheptulose 7-phosphate + D-Glyceraldehyde 3-phosphate. Sedoheptulose 7-phosphate + D-Glyceraldehyde 3-phosphate <=> D-Ribose 5-phosphate + D-Xylulose 5-phosphate (R01641, EC 2.2.1.1). Catalysed by transketolase: tkt (RI844_00180), tkt (RI844_10635).
Step 7: Sedoheptulose 7-phosphate + D-Glyceraldehyde 3-phosphate <=> D-Erythrose 4-phosphate + D-Fructose 6-phosphate (R08575, EC 2.2.1.2). Catalysed by transaldolase: tal (RI844_12300), tal (RI844_18385).
Step 8: D-Erythrose 4-phosphate + D-Xylulose 5-phosphate <=> D-Fructose 6-phosphate + D-Glyceraldehyde 3-phosphate. D-Fructose 6-phosphate + D-Glyceraldehyde 3-phosphate <=> D-Erythrose 4-phosphate + D-Xylulose 5-phosphate (R01067, EC 2.2.1.1). Catalysed by transketolase: tkt.
Step 9: D-Fructose 6-phosphate <=> alpha-D-Glucose 6-phosphate. alpha-D-Glucose 6-phosphate <=> D-Fructose 6-phosphate (R13199, EC 5.3.1.9). Catalysed by glucose-6-phosphate isomerase: pgi (RI844_00520), pgi (RI844_10640), pgi (RI844_19525).
Step 10: alpha-D-Glucose 6-phosphate <=> beta-D-Glucose 6-phosphate (R02739, EC 5.3.1.9). Catalysed by glucose-6-phosphate isomerase: pgi.

Reaction sequence 2 (genes listed for only part of it):
Step 1: alpha-D-Glucose => alpha-D-Glucose 6-phosphate. Reaction R01786 or R02189 or R09085.
Step 2: alpha-D-Glucose 6-phosphate <=> D-Fructose 6-phosphate. Reaction R13199 (pgi), as in step 9 of reaction sequence 1.
Step 3: D-Fructose 6-phosphate => D-Fructose 1,6-bisphosphate. Reaction R00756 or R05805.
Step 4: D-Fructose 1,6-bisphosphate <=> Glycerone phosphate + D-Glyceraldehyde 3-phosphate (R01068, EC 4.1.2.13). Catalysed by fructose-bisphosphate aldolase, class II: fba (RI844_00165).
Step 5: Glycerone phosphate <=> D-Glyceraldehyde 3-phosphate. D-Glyceraldehyde 3-phosphate <=> Glycerone phosphate (R01015, EC 5.3.1.1). Catalysed by triosephosphate isomerase (TIM): tpiA (RI844_01350).
Step 6: D-Glyceraldehyde 3-phosphate <=> 3-Phospho-D-glyceroyl phosphate. Reaction R01061 or R01063.
Step 7: 3-Phospho-D-glyceroyl phosphate <=> 3-Phospho-D-glycerate. Reaction R01512.
Step 8: 3-Phospho-D-glycerate <=> 2-Phospho-D-glycerate. 2-Phospho-D-glycerate <=> 3-Phospho-D-glycerate (R01518, EC 5.4.2.12). Catalysed by 2,3-bisphosphoglycerate-independent phosphoglycerate mutase: gpmI (RI844_14935).
Step 9: 2-Phospho-D-glycerate <=> Phosphoenolpyruvate. 2-Phospho-D-glycerate <=> Phosphoenolpyruvate + H2O (R00658, EC 4.2.1.11). Catalysed by enolase 1/2/3: eno (RI844_18575).
Step 10: Phosphoenolpyruvate => Pyruvate. ATP + Pyruvate <=> ADP + Phosphoenolpyruvate (R00200, EC 2.7.1.40). Catalysed by pyruvate kinase: pyk (RI844_04180).

Reaction sequence 3 (genes listed for only part of it):
Step 1: Oxaloacetate + Propanoyl-CoA <=> 2-Methylcitrate. 2-Methylcitrate + CoA <=> Propanoyl-CoA + Oxaloacetate + H2O (R00931, EC 2.3.3.5). Catalysed by 2-methylcitrate synthase: prpC (RI844_01725).
Step 2: 2-Methylcitrate => 2-Methyl-trans-aconitate. 2-Methylcitrate <=> 2-Methyl-trans-aconitate + H2O (R11263, EC 4.2.1.117). Catalysed by 2-methylcitrate dehydratase (2-methyl-trans-aconitate forming): acnD (RI844_01730).
Step 3: 2-Methyl-trans-aconitate <=> (Z)-But-2-ene-1,2,3-tricarboxylate (R11264, EC 5.3.3.-). Catalysed by 2-methylaconitate isomerase: prpF (RI844_01735).
Step 4: (Z)-But-2-ene-1,2,3-tricarboxylate <=> (2S,3R)-3-Hydroxybutane-1,2,3-tricarboxylate. (2S,3R)-3-Hydroxybutane-1,2,3-tricarboxylate <=> (Z)-But-2-ene-1,2,3-tricarboxylate + H2O (R04425, EC 4.2.1.99). Catalysed by aconitate hydratase 2 / 2-methylisocitrate dehydratase: acnB (RI844_10420).
Step 5: (2S,3R)-3-Hydroxybutane-1,2,3-tricarboxylate <=> Succinate. (2S,3R)-3-Hydroxybutane-1,2,3-tricarboxylate <=> Pyruvate + Succinate (R00409, EC 4.1.3.30). Catalysed by methylisocitrate lyase: prpB (RI844_01720).
Step 6: Succinate <=> Fumarate. Quinone + Succinate <=> Hydroquinone + Fumarate (R02164, EC 1.3.5.1). Catalysed by succinate dehydrogenase flavoprotein subunit: sdhA (RI844_02360); succinate dehydrogenase cytochrome b subunit: sdhC (RI844_02350); succinate dehydrogenase membrane anchor subunit: sdhD (RI844_02355).
Step 7: Fumarate <=> (S)-Malate. Reaction R01082.
Step 8: (S)-Malate <=> Oxaloacetate. (S)-Malate + NAD+ <=> Oxaloacetate + NADH + H+ (R00342, EC 1.1.1.37). Catalysed by malate dehydrogenase: mdh (RI844_17720).

Reaction sequence 4:
Step 1: Glycine + Lipoylprotein <=> [Protein]-S8-aminomethyldihydrolipoyllysine + CO2 (R03425, EC 1.4.4.2). Catalysed by glycine cleavage system P protein (glycine dehydrogenase): gcvP (RI844_08515).
Step 2: [Protein]-S8-aminomethyldihydrolipoyllysine + Tetrahydrofolate <=> Dihydrolipoylprotein + 5,10-Methylenetetrahydrofolate + Ammonia (R04125, EC 2.1.2.10). Catalysed by glycine cleavage system T protein (aminomethyltransferase): gcvT (RI844_08525).
Step 3: Dihydrolipoylprotein => Lipoylprotein. Dihydrolipoylprotein + NAD+ <=> Lipoylprotein + NADH + H+ (R03815, EC 1.8.1.4). Catalysed by dihydrolipoyl dehydrogenase: lpdA (RI844_10455).
Step 4: From the substrate of step 2: Glycine + Tetrahydrofolate => Ammonia + 5,10-Methylenetetrahydrofolate. Glycine + Tetrahydrofolate + NAD+ <=> 5,10-Methylenetetrahydrofolate + Ammonia + CO2 + NADH + H+ (R01221, EC 1.4.1.27). Catalysed by glycine cleavage system P protein (glycine dehydrogenase): gcvP; dihydrolipoyl dehydrogenase: lpdA; glycine cleavage system T protein (aminomethyltransferase): gcvT; glycine cleavage system H protein: gcvH (RI844_08520).

Reaction sequence 5:
Step 1: 3-Phospho-D-glycerate => 3-Phosphonooxypyruvate. 3-Phospho-D-glycerate + NAD+ <=> 3-Phosphonooxypyruvate + NADH + H+ (R01513, EC 1.1.1.95). Catalysed by D-3-phosphoglycerate dehydrogenase / 2-oxoglutarate reductase: serA (RI844_08565).
Step 2: 3-Phosphonooxypyruvate => O-Phospho-L-serine. O-Phospho-L-serine + 2-Oxoglutarate <=> 3-Phosphonooxypyruvate + L-Glutamate (R04173, EC 2.6.1.52). Catalysed by phosphoserine aminotransferase: serC (RI844_01545).
Step 3: O-Phospho-L-serine => L-Serine. O-Phospho-L-serine + H2O <=> L-Serine + Orthophosphate (R00582, EC 3.1.3.3). Catalysed by phosphoserine phosphatase: serB (RI844_07830).

Reaction sequence 6 (genes listed for only part of it):
Step 1: Oxaloacetate + Acetyl-CoA <=> Citrate. Citrate + CoA <=> Acetyl-CoA + H2O + Oxaloacetate (R00351, EC 2.3.3.1, 2.3.3.5). Catalysed by citrate synthase: RI844_02345; 2-methylcitrate synthase: prpC.
Step 2: Citrate => Isocitrate. Citrate <=> cis-Aconitate + H2O (R01325, EC 4.2.1.3). Catalysed by aconitate hydratase 2 / 2-methylisocitrate dehydratase: acnB. Then: Isocitrate <=> cis-Aconitate + H2O (R01900, EC 4.2.1.3). Catalysed by aconitate hydratase 2 / 2-methylisocitrate dehydratase: acnB. Alternatively: Citrate <=> Isocitrate (R01324, EC 4.2.1.3). Catalysed by aconitate hydratase 2 / 2-methylisocitrate dehydratase: acnB.
Step 3: Isocitrate => 2-Oxoglutarate. Reaction R01899 then R00268 or R00267 or R00709.

Reaction sequence 7 (genes listed for only part of it):
Step 1: Glycine => L-Serine. 5,10-Methylenetetrahydrofolate + Glycine + H2O <=> Tetrahydrofolate + L-Serine (R00945, EC 2.1.2.1). Catalysed by glycine hydroxymethyltransferase: glyA (RI844_18845), glyA (RI844_18985).
Step 2: L-Serine => Hydroxypyruvate. Reaction R00588.
Step 3: Hydroxypyruvate => D-Glycerate. D-Glycerate + NAD+ <=> Hydroxypyruvate + NADH + H+ (R01388, EC 1.1.1.29). Catalysed by glycerate dehydrogenase: RI844_08885.
Step 4: D-Glycerate => 2-Phospho-D-glycerate. Reaction R08572.
Step 5: 2-Phospho-D-glycerate <=> Phosphoenolpyruvate. Reaction R00658 (eno), as in step 9 of reaction sequence 2.
Step 6: Phosphoenolpyruvate => Oxaloacetate. Reaction R00345.
Step 7: Oxaloacetate <=> (S)-Malate. Reaction R00342 (mdh), as in step 8 of reaction sequence 3.
Step 8: (S)-Malate => L-Malyl-CoA. Reaction R01256.
Step 9: L-Malyl-CoA <=> Glyoxylate. L-Malyl-CoA <=> Acetyl-CoA + Glyoxylate (R00473, EC 4.1.3.24). Catalysed by malyl-CoA/(S)-citramalyl-CoA lyase: RI844_14200.
Step 10: Glyoxylate => Glycine. Reaction R00588.

Reaction sequence 8 (genes listed for only part of it):
Step 1: Acetyl-CoA + Oxaloacetate <=> Citrate. Reaction R00351 (RI844_02345, prpC), as in step 1 of reaction sequence 6.
Step 2: Citrate => cis-Aconitate. Reaction R01325 (acnB), as in step 2 of reaction sequence 6.
Step 3: cis-Aconitate => Isocitrate. Reaction R01900 (acnB), as in step 2 of reaction sequence 6.
Step 4: Isocitrate => Glyoxylate. Reaction R00479.
Step 5: Acetyl-CoA + Glyoxylate => (S)-Malate. (S)-Malate + CoA <=> Acetyl-CoA + H2O + Glyoxylate (R00472, EC 2.3.3.9). Catalysed by malate synthase: RI844_11745. Alternatively: Reaction R00473 (RI844_14200), as in step 9 of reaction sequence 7. Then: L-Malyl-CoA + H2O <=> (S)-Malate + CoA (R10612, EC 3.1.2.30). Catalysed by (3S)-malyl-CoA thioesterase: RI844_12640.
Step 6: (S)-Malate <=> Oxaloacetate. Reaction R00342 (mdh), as in step 8 of reaction sequence 3.

Further reactions:
- Acetyl-CoA => Malonyl-CoA. ATP + Acetyl-CoA + HCO3- <=> ADP + Orthophosphate + Malonyl-CoA (R00742, EC 6.4.1.2). Catalysed by acetyl-CoA carboxylase, biotin carboxylase subunit: accC (RI844_16700); acetyl-CoA carboxylase carboxyl transferase subunit beta: accD (RI844_19860); acetyl-CoA carboxylase biotin carboxyl carrier protein: accB (RI844_16705).
- 3-Hydroxypropionyl-CoA => Propenoyl-CoA. 3-Hydroxypropionyl-CoA <=> Propenoyl-CoA + H2O (R03045, EC 4.2.1.17). Catalysed by 3-hydroxyacyl-CoA dehydrogenase / enoyl-CoA hydratase / 3-hydroxybutyryl-CoA epimerase: fadJ (RI844_19585); 3-hydroxyacyl-CoA dehydrogenase / enoyl-CoA hydratase / 3-hydroxybutyryl-CoA epimerase / enoyl-CoA isomerase: fadB (RI844_17340).
- Propanoyl-CoA <=> L-erythro-3-Methylmalyl-CoA. Propanoyl-CoA + Glyoxylate <=> L-erythro-3-Methylmalyl-CoA (R00934, EC 4.1.3.24). Catalysed by malyl-CoA/(S)-citramalyl-CoA lyase: RI844_14200.
- L-erythro-3-Methylmalyl-CoA <=> 2-Methylfumaryl-CoA. L-erythro-3-Methylmalyl-CoA <=> 2-Methylfumaryl-CoA + H2O (R05076, EC 4.2.1.148). Catalysed by 2-methylfumaryl-CoA hydratase: RI844_12645.
- (3S)-Citramalyl-CoA <=> Acetyl-CoA + Pyruvate (R00237, EC 4.1.3.25). Catalysed by malyl-CoA/(S)-citramalyl-CoA lyase: RI844_14200.
- Crotonoyl-CoA <=> (S)-3-Hydroxybutanoyl-CoA. (S)-3-Hydroxybutanoyl-CoA <=> Crotonoyl-CoA + H2O (R03026, EC 4.2.1.17). Catalysed by 3-hydroxyacyl-CoA dehydrogenase / enoyl-CoA hydratase / 3-hydroxybutyryl-CoA epimerase: fadJ; 3-hydroxyacyl-CoA dehydrogenase / enoyl-CoA hydratase / 3-hydroxybutyryl-CoA epimerase / enoyl-CoA isomerase: fadB.
- (S)-3-Hydroxybutanoyl-CoA <=> Acetoacetyl-CoA. (S)-3-Hydroxybutanoyl-CoA + NAD+ <=> Acetoacetyl-CoA + NADH + H+ (R01975, EC 1.1.1.35). Catalysed by 3-hydroxyacyl-CoA dehydrogenase / enoyl-CoA hydratase / 3-hydroxybutyryl-CoA epimerase: fadJ; 3-hydroxyacyl-CoA dehydrogenase / enoyl-CoA hydratase / 3-hydroxybutyryl-CoA epimerase / enoyl-CoA isomerase: fadB.
- Pyruvate => Phosphoenolpyruvate. ATP + Pyruvate + H2O <=> AMP + Phosphoenolpyruvate + Orthophosphate (R00199, EC 2.7.9.2). Catalysed by pyruvate, water dikinase: ppsA (RI844_03585).
- Succinate <=> Succinyl-CoA. ATP + Succinate + CoA <=> ADP + Orthophosphate + Succinyl-CoA (R00405, EC 6.2.1.5). Catalysed by succinyl-CoA synthetase alpha subunit: sucD (RI844_02390); succinyl-CoA synthetase beta subunit: sucC (RI844_02385).
- D-Erythrose 4-phosphate + Glycerone phosphate => Sedoheptulose 1,7-bisphosphate. Sedoheptulose 1,7-bisphosphate <=> Glycerone phosphate + D-Erythrose 4-phosphate (R01829, EC 4.1.2.13). Catalysed by fructose-bisphosphate aldolase, class II: fba.
- Acetyl phosphate <=> Acetyl-CoA. Acetyl-CoA + Orthophosphate <=> CoA + Acetyl phosphate (R00230, EC 2.3.1.8). Catalysed by phosphate acetyltransferase: pta (RI844_05455).
- Acetate => Acetyl-CoA. ATP + Acetate + CoA <=> AMP + Diphosphate + Acetyl-CoA (R00235, EC 6.2.1.1). Catalysed by acetyl-CoA synthetase: acs (RI844_13310), acs (RI844_19120).
- 10-Formyltetrahydrofolate => 5,10-Methenyltetrahydrofolate. 5,10-Methenyltetrahydrofolate + H2O <=> 10-Formyltetrahydrofolate + H+ (R01655, EC 3.5.4.9). Catalysed by methylenetetrahydrofolate dehydrogenase (NADP+) / methenyltetrahydrofolate cyclohydrolase: folD (RI844_08995), folD (RI844_19930).
- 5,10-Methenyltetrahydrofolate => 5,10-Methylenetetrahydrofolate. 5,10-Methylenetetrahydrofolate + NADP+ <=> 5,10-Methenyltetrahydrofolate + NADPH (R01220, EC 1.5.1.5). Catalysed by methylenetetrahydrofolate dehydrogenase (NADP+) / methenyltetrahydrofolate cyclohydrolase: folD.
- 5,10-Methylenetetrahydrofolate => 5-Methyltetrahydrofolate. 5-Methyltetrahydrofolate + NAD+ <=> 5,10-Methylenetetrahydrofolate + NADH + H+ (R07168, EC 1.5.1.54). Catalysed by methylenetetrahydrofolate reductase (NADH): metF (RI844_12570).
- 6-Phospho-D-gluconate => 2-Dehydro-3-deoxy-6-phospho-D-gluconate. 6-Phospho-D-gluconate <=> 2-Dehydro-3-deoxy-6-phospho-D-gluconate + H2O (R02036, EC 4.2.1.12). Catalysed by phosphogluconate dehydratase: edd (RI844_04160).
- Oxaloacetate => Phosphoenolpyruvate. ATP + Oxaloacetate <=> ADP + Phosphoenolpyruvate + CO2 (R00341, EC 4.1.1.49). Catalysed by phosphoenolpyruvate carboxykinase (ATP): pckA (RI844_15030).
- (S)-Malate <=> Pyruvate + CO2. (S)-Malate + NADP+ <=> Pyruvate + CO2 + NADPH + H+ (R00216, EC 1.1.1.40). Catalysed by malate dehydrogenase (oxaloacetate-decarboxylating)(NADP+): RI844_09655, RI844_15190.
- L-Serine => O-Acetyl-L-serine. L-Serine + Acetyl-CoA <=> O-Acetyl-L-serine + CoA (R00586, EC 2.3.1.30). Catalysed by serine O-acetyltransferase: cysE (RI844_18770).
- L-Glutamate => L-threo-3-Methylaspartate. L-threo-3-Methylaspartate <=> L-Glutamate (R00262, EC 5.4.99.1). Catalysed by methylaspartate mutase sigma subunit: glmS (RI844_02980); methylaspartate mutase epsilon subunit: RI844_02985.
- Pyruvate => Acetyl-CoA. Pyruvate + CoA + NAD+ <=> Acetyl-CoA + CO2 + NADH + H+ (R00209, EC 1.2.1.104). Catalysed by pyruvate dehydrogenase E1 component: aceE (RI844_10465); dihydrolipoyl dehydrogenase: lpdA; pyruvate dehydrogenase E2 component (dihydrolipoyllysine-residue acetyltransferase): aceF (RI844_10460).
- Crotonoyl-CoA => Butanoyl-CoA. Butanoyl-CoA + NAD+ <=> Crotonoyl-CoA + NADH + H+ (R01171, EC 1.3.1.44). Catalysed by enoyl-[acyl-carrier protein] reductase / trans-2-enoyl-CoA reductase (NAD+): RI844_07920.
- 2-Oxoglutarate => Succinyl-CoA. 2-Oxoglutarate + CoA + NAD+ <=> Succinyl-CoA + CO2 + NADH + H+ (R08549, EC 1.2.1.105). Catalysed by dihydrolipoyl dehydrogenase: lpdA; 2-oxoglutarate dehydrogenase E2 component (dihydrolipoamide succinyltransferase): odhB (RI844_02375).
- alpha-D-Glucose 6-phosphate <=> beta-D-Fructose 6-phosphate (R02740, EC 5.3.1.9). Catalysed by glucose-6-phosphate isomerase: pgi.
- Formate => CO2. Formate + NAD+ <=> H+ + CO2 + NADH (R00519, EC 1.17.1.9). Catalysed by formate dehydrogenase major subunit: fdhF (RI844_14525), fdhF (RI844_18890).
- Formaldehyde => Formate. S-Formylglutathione + H2O <=> Formate + Glutathione (R00527, EC 3.1.2.12). Catalysed by S-formylglutathione hydrolase: fghA (RI844_13280).
- Formaldehyde => Formate. Formaldehyde + NAD+ + H2O <=> Formate + NADH + H+ (R00604, EC 1.2.1.46). Catalysed by glutathione-independent formaldehyde dehydrogenase: fdhA (RI844_18815).
- Formaldehyde => Formate. S-(Hydroxymethyl)glutathione + NAD+ <=> S-Formylglutathione + NADH + H+ (R06983, EC 1.1.1.284). Catalysed by S-(hydroxymethyl)glutathione dehydrogenase / alcohol dehydrogenase: RI844_13285.

The pathway described above: Carbon metabolism - Thalassotalea fonticola
KEGG pathway tft01200
Class: Pathway map

Carbon metabolism is the most basic aspect of life. This map presents an overall view of central carbon metabolism, where the number of carbons is shown for each compound denoted by a circle, excluding a cofactor (CoA, CoM, THF, or THMPT) that is replaced by an asterisk. The map contains carbon utilization pathways of glycolysis (map00010), pentose phosphate pathway (map00030), and citrate cycle (map00020), and six known carbon fixation pathways (map00710 and map00720) as well as some pathways of methane metabolism (map00680). The six carbon fixation pathways are: (1) reductive pentose phosphate cycle (Calvin cycle) in plants and cyanobacteria that perform oxygenic photosynthesis, (2) reductive citrate cycle in photosynthetic green sulfur bacteria and some chemolithoautotrophs, (3) 3-hydroxypropionate bi-cycle in photosynthetic green nonsulfur bacteria, two variants of 4-hydroxybutyrate pathways in Crenarchaeota called (4) hydroxypropionate-hydroxybutyrate cycle and (5) dicarboxylate-hydroxybutyrate cycle, and (6) reductive acetyl-CoA pathway in methanogenic bacteria.

Modules complete in this genome:
- Serine biosynthesis, glycerate-3P => serine (M00020)
- Cysteine biosynthesis, serine => cysteine (M00021)
- Citrate cycle, first carbon oxidation, oxaloacetate => 2-oxoglutarate (M00010)
- Citrate cycle, second carbon oxidation, 2-oxoglutarate => oxaloacetate (M00011)
- Glycolysis, core module involving three-carbon compounds (M00002)
- Pentose phosphate pathway (Pentose phosphate cycle) (M00004)
- Pentose phosphate pathway, oxidative phase, glucose-6P => ribulose-5P (M00006)
- Glycolysis (Embden-Meyerhof pathway), glucose => pyruvate (M00001)
- Pentose phosphate pathway, non-oxidative phase, fructose-6P => ribose-5P (M00007)
- Entner-Doudoroff pathway, glucose-6P => glyceraldehyde-3P + pyruvate (M00008)
- Glycine cleavage system (M00621)
- Phosphate acetyltransferase-acetate kinase pathway, acetyl-CoA => acetate (M00579)
- Pyruvate oxidation, pyruvate => acetyl-CoA (M00307)
- Methylcitrate cycle (M00982)
